MAGs_co_12129 (ParkinsonLab/ChickenGIT_modeling): guanine and guanosine salvage
Organism: an organism or community that the file does not name
11 reactions and 2 genes.

- Phosphate + Adenosine ⇌ Ribose 1-phosphate + Adenine in the cytosol. Adenosine:phosphate alpha-D-ribosyltransferase (EC 2.4.2.1), encoded by MAGs_co_12129_fna19_21689_21000. KEGG R01561; MetaNetX MNXR103343.
- Phosphate + Deoxyadenosine ⇌ Adenine + deoxyribose-1-phosphate in the cytosol. Deoxyadenosine:orthophosphate ribosyltransferase (EC 2.4.2.1), encoded by MAGs_co_12129_fna19_21689_21000. KEGG R02557; MetaNetX MNXR103344.
- Phosphate + Deoxyguanosine ⇌ deoxyribose-1-phosphate + Guanine in the cytosol. Deoxyguanosine:orthophosphate ribosyltransferase (EC 2.4.2.2, 2.4.2.4), encoded by MAGs_co_12129_fna19_21689_21000 or MAGs_co_12129_fna1_58067_59338. KEGG R01969; MetaNetX MNXR103346.
- Phosphate + Guanosine ⇌ Ribose 1-phosphate + Guanine in the cytosol. guanosine:phosphate alpha-D-ribosyltransferase (EC 2.4.2.1), encoded by MAGs_co_12129_fna19_21689_21000. KEGG R02147; MetaNetX MNXR103345.
- Phosphate + Inosine ⇌ Ribose 1-phosphate + HYXN in the cytosol. inosine:phosphate alpha-D-ribosyltransferase (EC 2.4.2.1), encoded by MAGs_co_12129_fna19_21689_21000. KEGG R01863; MetaNetX MNXR103347.
- Phosphate + Deoxyinosine ⇌ deoxyribose-1-phosphate + HYXN in the cytosol. Deoxyinosine:orthophosphate ribosyltransferase (EC 2.4.2.2, 2.4.2.4), encoded by MAGs_co_12129_fna19_21689_21000 or MAGs_co_12129_fna1_58067_59338. KEGG R02748; MetaNetX MNXR103348.
- Phosphate + Deoxyuridine ⇌ Uracil + deoxyribose-1-phosphate in the cytosol. deoxyuridine:orthophosphate 2-deoxy-D-ribosyltransferase (EC 2.4.2.2, 2.4.2.4), encoded by MAGs_co_12129_fna19_21689_21000 or MAGs_co_12129_fna1_58067_59338. KEGG R02484; MetaNetX MNXR97818.
- Phosphate + Nebularine ⇌ Ribose 1-phosphate + Purine in the cytosol. purine-nucleoside:phosphate ribosyltransferase (EC 2.4.2.1), encoded by MAGs_co_12129_fna19_21689_21000. KEGG R08368; MetaNetX MNXR103350.
- Phosphate + N-Ribosylnicotinamide → H+ + Ribose 1-phosphate + Nicotinamide in the cytosol. N-Ribosylnicotinamide:orthophosphate ribosyltransferase (EC 2.4.2.1), encoded by MAGs_co_12129_fna19_21689_21000. KEGG R02294; MetaNetX MNXR103048.
- Phosphate + Nicotinate D-ribonucleoside → H+ + Ribose 1-phosphate + Niacin in the cytosol. Nicotinate D-ribonucleoside:orthophosphate ribosyltransferase (EC 2.4.2.1), encoded by MAGs_co_12129_fna19_21689_21000. KEGG R02295; MetaNetX MNXR102011.
- Phosphate + Xanthosine → Ribose 1-phosphate + XAN in the cytosol. Xanthosine:orthophosphate ribosyltransferase (EC 2.4.2.1), encoded by MAGs_co_12129_fna19_21689_21000. KEGG R02297; MetaNetX MNXR103349.

Genes: MAGs_co_12129_fna19_21689_21000, MAGs_co_12129_fna1_58067_59338